One subsystem of The Consensus Genome-Scale Metabolic Model of Yeast (kaistsystemsbiology/MEResource), a genome-scale metabolic model of Saccharomyces cerevisiae S288C: 7 reactions and 5 genes.
The model file names no subsystems; reactions are grouped by the subsystem or pathway that their identifiers have in BiGG, VMH, KEGG or MetaCyc, so a group may be only a fragment of its pathway.

reaction | equation | compartment | EC | gene rule | PMID
allantoinase, reaction | allantoin + H2O <-> allantoate + H+ | cytoplasm | 3.5.2.5 | DAL1 [YIR027C] | 4604238
urea carboxylase | ATP + bicarbonate + Urea -> ADP + H+ + phosphate + urea-1-carboxylic acid | cytoplasm | 3.5.1.54, 6.3.4.6 | DUR12 [YBR208C] | -
allophanate hydrolase | 3 H+ + H2O + urea-1-carboxylic acid -> 2 ammonium + 2 CO2 | cytoplasm | 3.5.1.54, 6.3.4.6 | DUR12 [YBR208C] | -
ureidoglycolate hydrolase | 2 H+ + H2O + ureidoglycolic acid -> 2 ammonium + CO2 + glyoxylate | cytoplasm | 4.3.2.3 | DAL3 [YIR032C] | 1776360
nitric oxide, NADH2:oxygen oxidoreductase | NADH + 2 oxygen + 2 nitric oxide -> H+ + NAD + 2 nitrate | cytoplasm | 1.14.12.17 | YHB1 [YGR234W] | -
nitric oxide, NADPH2:oxygen oxidoreductase | NADPH + 2 oxygen + 2 nitric oxide -> H+ + NADP(+) + 2 nitrate | cytoplasm | 1.14.12.17 | YHB1 [YGR234W] | -
ethylnitronate:oxygen 2-oxidoreductase (nitrite-forming) | FMNH2 + oxygen + Ethylnitronate <-> acetaldehyde + FMN + 2 H+ + H2O + Nitrite | cytoplasm | 1.13.12.16 | YJR149W | -

Subsystem: Nitrogen metabolism